1496.2355.PATRIC.KEGGprot.bhi (csbl/cdifficile_diet_interactions): fatty acid beta-oxidation II (peroxisome)
Organism: an organism or community that the file does not name
3 reactions and 6 genes.
The model file names no subsystems; reactions are grouped by the subsystem or pathway that their identifiers have in BiGG, VMH, KEGG or MetaCyc, so a group may be only a fragment of its pathway.
Identifiers like cdf:CD630_10540 are KEGG genes, often of other species, which seem to stand in for this genome's matching genes.

- Hexanoyl-CoA + O2 => H2O2 + (2E)-Hexenoyl-CoA in the cytosol. Acyl-Coa Oxidase (EC 1.3.3.6), encoded by cdf:CD630_10540 or ctc:CTC_01387 or acac:EYQ97_00785 or psyt:DSAG12_01122 or nth:Nther_1881 or fnu:FN1424.
- Myristoyl-CoA + O2 => (2E)-Tetradecenoyl-CoA + H2O2 in the cytosol. Acyl-Coa Oxidase (EC 1.3.3.6), encoded by psyt:DSAG12_01122.
- O2 + Palmitoyl-CoA => (2E)-Hexadecenoyl-CoA + H2O2 in the cytosol. Acyl-Coa Oxidase (EC 1.3.3.6), encoded by psyt:DSAG12_01122.

Genes: cdf:CD630_10540, ctc:CTC_01387, acac:EYQ97_00785, psyt:DSAG12_01122, nth:Nther_1881, fnu:FN1424